A KEGG organism pathway
Organism: Microbulbifer sp. CNSA002 (Prokaryotes > Bacteria > other Gammaproteobacteria > Microbulbifer)
Projected from a reference pathway through KEGG orthologs, so not all of it need apply to this organism.
Only part of this genome's gene assignments is listed here.

## Reactions
L-Tyrosine <=> 3-(4-Hydroxyphenyl)pyruvate. L-Tyrosine + 2-Oxoglutarate <=> 3-(4-Hydroxyphenyl)pyruvate + L-Glutamate (R00734, EC 2.6.1.1, 2.6.1.9). Catalysed by aspartate aminotransferase: ACG1BZ_08625; histidinol-phosphate aminotransferase: hisC (ACG1BZ_20045).
Prephenate => 3-(4-Hydroxyphenyl)pyruvate. Prephenate + NAD+ <=> 3-(4-Hydroxyphenyl)pyruvate + CO2 + NADH + H+ (R01728, EC 1.3.1.12). Catalysed by cyclohexadieny/prephenate dehydrogenase / 3-phosphoshikimate 1-carboxyvinyltransferase: ACG1BZ_15905.

The pathway described above: Novobiocin biosynthesis - Microbulbifer sp. CNSA002
KEGG pathway mcns00401
Class: Metabolism > Biosynthesis of other secondary metabolites
